EMBL GEMs Lactobacillus sakei FAM18311: Nucleotides and nucleic acids
Organism: Lactobacillus sakei FAM18311
7 reactions and 3 genes.
The model file names no subsystems; reactions are grouped by the subsystem or pathway that their identifiers have in BiGG, VMH, KEGG or MetaCyc, so a group may be only a fragment of its pathway.

reaction | equation | compartment | EC | gene rule | PMID
ADADir: Deoxycytidine kinase | ATP + Deoxycytidine → ADP + DCMP + H+ | cytosol | 2.7.1.145, 2.7.1.213, 2.7.1.74 | WP_025016181.1 | -
NADK1: NAD kinase  GTP | GTP + NAD+ → GDP + H+ + NADP+ | cytosol | 2.7.1.23 | WP_011375135.1 | -
NADK2: NAD kinase  dATP | DATP + NAD+ → DADP + H+ + NADP+ | cytosol | 2.7.1.23 | WP_011375135.1 | -
NADK3: NAD kinase  dGTP | DGTP + NAD+ → DGDP + H+ + NADP+ | cytosol | 2.7.1.23 | WP_011375135.1 | -
NADK4: NAD kinase  dCTP | DCTP + NAD+ → DCDP + H+ + NADP+ | cytosol | 2.7.1.23 | WP_011375135.1 | -
NADK5: NAD kinase  dTTP | DTTP + NAD+ → DTDP + H+ + NADP+ | cytosol | 2.7.1.23 | WP_011375135.1 | -
PRAIS_1: Phosphoribosylaminoimidazole synthetase | ATP + 2-(Formamido)-N1-(5-phospho-D-ribosyl)acetamidine → ADP + 5-amino-1-(5-phospho-D-ribosyl)imidazole + H+ + Phosphate | cytosol | 6.3.3.1 | WP_082267783.1 | -